One subsystem of Shewanella frigidimarina NCIMB 400 SEED model (ModelSEED/ProjectNotebooks), a genome-scale metabolic model of Shewanella frigidimarina NCIMB 400: 6 reactions and 6 genes.

1. (2S,3R)-3-Hydroxybutane-1,2,3-tricarboxylate hydro-lyase, EC 4.2.1.99
   Methylisocitrate <-> H2O + cis-2-Methylaconitate  (cytosol)
   Genes: (peg.220) or (peg.3593)

2. 2-Hydroxybutane-1,2,3-tricarboxylate hydro-lyase, EC 4.2.1.79
   2-Methylcitrate <-> H2O + cis-2-Methylaconitate  (cytosol)
   Genes: peg.1796

3. Propanoate:CoA ligase (AMP-forming), EC 6.2.1.1
   PPi + Propinol adenylate -> ATP + H+ + Propionate  (cytosol)
   Genes: peg.1422

4. (2S,3R)-3-Hydroxybutane-1,2,3-tricarboxylate pyruvate-lyase, EC 4.1.3.30
   Methylisocitrate <-> Pyruvate + Succinate  (cytosol)
   Genes: peg.1794

5. Propinol adenylate:CoA ligase (AMP-forming), EC 6.2.1.1
   CoA + Propinol adenylate -> AMP + Propionyl-CoA  (cytosol)
   Genes: peg.1422

6. 2-Methylcitrate oxaloacetate-lyase, EC 2.3.3.5
   H2O + Oxaloacetate + Propionyl-CoA -> CoA + H+ + 2-Methylcitrate  (cytosol)
   Genes: peg.1795

Subsystem: Methylcitrate cycle